De Novo Triacylglycerol Biosynthesis TG(15:0/22:0/22:5(4Z,7Z,10Z,13Z,16Z)) (SMP0065081, PW066091)

Organism: Mus musculus
Category: Metabolic

Reactions and transport
1. NADH + Dihydroxyacetone phosphate + Hydrogen Ion => NAD + Glycerol 3-phosphate; catalyst: Glycerol-3-phosphate dehydrogenase [NAD(+)], cytoplasmic (Gpd1)
2. Pentadecanoyl-CoA + Glycerol 3-phosphate => Coenzyme A + LPA(15:0/0:0); catalyst: Glycerol-3-phosphate acyltransferase 1, mitochondrial (Gpam)
3. Transport: LPA(15:0/0:0) [Mitochondrial Outer Membrane] => LPA(15:0/0:0) [Endoplasmic Reticulum Membrane]
4. Docosanoyl-CoA + LPA(15:0/0:0) => Coenzyme A + PA(15:0/22:0); catalyst: 1-acyl-sn-glycerol-3-phosphate acyltransferase beta (Agpat2)
5. PA(15:0/22:0) + Water => DG(15:0/22:0/0:0) + Phosphate; catalyst: Phosphatidate phosphatase LPIN1 (Lpin1)
6. DG(15:0/22:0/0:0) + Osbondoyl-CoA => Coenzyme A + TG(15:0/22:0/22:5(4Z,7Z,10Z,13Z,16Z)); catalyst: Diacylglycerol O-acyltransferase 1 (Dgat1)

Linked pathways
Glycolysis via Dihydroxyacetone phosphate

Proteins
Diacylglycerol O-acyltransferase 1 (Dgat1, Q9Z2A7); Glycerol-3-phosphate acyltransferase 1, mitochondrial (Gpam, Q61586); Phosphatidate phosphatase LPIN1 (Lpin1, Q91ZP3); 1-acyl-sn-glycerol-3-phosphate acyltransferase beta (Agpat2, Q8K3K7); Glycerol-3-phosphate dehydrogenase [NAD(+)], cytoplasmic (Gpd1, P13707)

Metabolites
Coenzyme A; DG(15:0/22:0/0:0); Dihydroxyacetone phosphate; Docosanoyl-CoA; Glycerol 3-phosphate; Hydrogen Ion; LPA(15:0/0:0); NAD; NADH; Osbondoyl-CoA; PA(15:0/22:0); Pentadecanoyl-CoA; Phosphate; TG(15:0/22:0/22:5(4Z,7Z,10Z,13Z,16Z)); Water

Description
A triglyceride (TG, triacylglycerol, TAG, or triacylglyceride) is an ester derived from glycerol and three fatty acids. Triglycerides are the main constituents of body fat in humans and other animals, as well as vegetable fat. They are also present in the blood to enable the bidirectional transference of adipose fat and blood glucose from the liver, and are a major component of human skin oils (Wikipedia). De novo biosynthesis of triglycerides is also known as the phosphatidic acid pathway, and it is mainly associated with the liver and adipose tissue. All membrane-localized enzymes are coloured dark green in the image. First, dihydroxyacetone phosphate (or glycerone phosphate) from glycolysis is used by the cytosolic enzyme glycerol-3-phosphate dehydrogenase [NAD(+)] to synthesize sn-glycerol 3-phosphate. Second, the mitochondrial outer membrane enzyme glycerol-3-phosphate acyltransferase esterifies an acyl-group to the sn-1 position of sn-glycerol 3-phosphate to form 1-acyl-sn-glycerol 3-phosphate (lysophosphatidic acid or LPA). The next three steps are localized to the endoplasmic reticulum membrane. The enzyme 1-acyl-sn-glycerol-3-phosphate acyltransferase converts LPA into phosphatidic acid (1,2-diacyl-sn-glycerol 3-phosphate) by esterifying an acyl-group to the sn-2 position of the glycerol backbone. Next, magnesium-dependent phosphatidate phosphatase catalyzes the conversion of phosphatidic acid into diacylglycerol. Last, the enzyme diacylglycerol O-acyltransferase synthesizes triacylglycerol from diacylglycerol and a fatty acyl-CoA.